One subsystem of AGORA2 Clostridium botulinum C str Eklund, a genome-scale metabolic model of Clostridium botulinum C str Eklund, version 2.01: 9 reactions and 16 genes.

reaction | equation | compartment | EC | gene rule | PMID
2-Hydroxybutyrate:NAD+ Oxidoreductase | 2-Hydroxybutyrate + NAD+ ⇌ 2-Oxobutanoate + H+ + NADH | cytosol | 1.1.1.27 | WP_003365191.1 or CBC_RS05720 | -
2-Oxobutanoate formate lyase | 2-Oxobutanoate + CoA → Formate + Propanoyl-CoA | cytosol | 2.3.1.54 | CBC_RS03750 or CBC_RS01745 or CBC_RS11710 | -
Propanoyl-CoA:acetyl-CoA C-acyltransferase | choloyl-CoA(4-) + Propanoyl-CoA ⇌ 3alpha,7alpha,12alpha-trihydroxy-24-oxo-5beta-cholestan-26-oyl-CoA(4-) + CoA | cytosol | - | CBC_RS06110 | -
Phosphate acetyltransferase | phosphate + Propanoyl-CoA → CoA + Propanoyl phosphate | cytosol | 2.3.1.8 | CBC_RS13740 or WP_043989485.1 | -
Propionate kinase | ADP + Propanoyl phosphate ⇌ ATP + Propionate | cytosol | 2.7.2.1 | WP_003368497.1 or CBC_RS13745 | -
S 2 Methyl 3 oxopropanoyl CoA pyruvate carboxyltransferase | (S)-methylmalonyl-CoA(5-) + Pyruvate ⇌ Oxaloacetate + Propanoyl-CoA | cytosol | - | CBC_RS03685 or WP_003364118.1 | -
Malonyl CoA pyruvate carboxytransferase | Malonyl-CoA + Pyruvate ⇌ Acetyl-CoA + Oxaloacetate | cytosol | - | CBC_RS03685 or WP_003364118.1 | -
ATP:branched-chain-fatty-acid 1-phosphotransferase | ATP + H+ + Isobutyrate, 2-Methylpropanoate ⇌ 2-Methylpropanoyl phosphate + ADP | cytosol | - | WP_043989456.1 or WP_003365350.1 | -
3-Oxopropanoate:NADP+ oxidoreductase (decarboxylating, CoA-acetylating) | CoA + 3-oxopropanoate + NADP+ ⇌ H+ + Malonyl-CoA + NADPH | cytosol | - | CBC_RS13060 or WP_003368227.1 | -

Subsystem: Propanoate metabolism